Cholesterol metabolism in Streptococcus agalactiae CCUG 37741
Subsystem of AGORA2 Streptococcus agalactiae CCUG 37741, a genome-scale metabolic model of Streptococcus agalactiae CCUG 37741, version 2.01. It holds 4 reactions and 3 genes.

1. Dimethylallyltranstransferase, EC 2.5.1.1
   Dimethylallyl diphosphate + Isopentenyl diphosphate -> Geranyl diphosphate + Diphosphate  (cytosol)
   Genes: SAG0064_RS120010 and unknown genes

2. Geranyltranstransferase, EC 2.5.1.10
   Geranyl diphosphate + Isopentenyl diphosphate -> Farnesyl diphosphate + Diphosphate  (cytosol)
   Genes: unknown genes and SAG0064_RS120010 and unknown gene) or SAG0064_RS120010

3. Farnesyltranstransferase, EC 2.5.1.29
   Farnesyl diphosphate + Isopentenyl diphosphate -> 2-trans,6-trans,10-trans-geranylgeranyl diphosphate(3-) + Diphosphate  (cytosol)
   Genes: SAG0064_RS113500

4. Farnesyltranstransferase (Trans, Trans, Cis-Geranylgeranyl Diphosphate-Generating), EC 2.5.1.-
   Farnesyl diphosphate + Isopentenyl diphosphate -> Diphosphate + trans,trans,cis-Geranylgeranyl diphosphate  (cytosol)
   Genes: SAG0064_RS112890